One subsystem of Path2Models BMID000000141323, a genome-scale metabolic model of Streptococcus pasteurianus (strain ATCC 43144 / JCM 5346 / CDC 1723-81): 42 reactions and 77 genes.
The model assigns no subsystems; reactions are grouped by the KEGG pathway of their KEGG reaction, so a group may be only a fragment of its pathway. Arrows are two-way because the pipeline did not curate directions.

1. D-fructose-1,6-bisphosphate D-glyceraldehyde-3-phosphate-lyase (glycerone-phosphate-forming), EC 4.1.2.13
   D-fructofuranose 1,6-bisphosphate(4-) <-> D-glyceraldehyde 3-phosphate + glycerone phosphate  (intracellular)
   Genes: SGPB_0248 or MetaCyc_GJYA_292_MONOMER
   KEGG R01068, R01070

2. D-glyceraldehyde-3-phosphate:NAD+ oxidoreductase (phosphorylating), EC 1.2.1.12, 1.2.1.13, 1.2.1.59
   H(+) + NADH(2-) + 3-phosphonato-D-glyceroyl phosphate(4-) <-> D-glyceraldehyde 3-phosphate + NAD(+) + phosphate  (intracellular)
   Genes: SGPB_1823 or MetaCyc_GJYA_1893_MONOMER
   KEGG R01061

3. D-glyceraldehyde-3-phosphate aldose-ketose-isomerase, EC 5.3.1.1
   glycerone phosphate <-> D-glyceraldehyde 3-phosphate  (intracellular)
   Genes: SGPB_1406 or MetaCyc_GJYA_1476_MONOMER
   KEGG R01015

4. D-glyceraldehyde-3-phosphate:NADP+ oxidoreductase (phosphorylating), EC 1.2.1.13, 1.2.1.59
   H(+) + 3-phosphonato-D-glyceroyl phosphate(4-) + NADPH <-> NADP(+) + D-glyceraldehyde 3-phosphate + phosphate  (intracellular)
   Genes: SGPB_1823
   KEGG R01063

5. D-glyceraldehyde 3-phosphate:NADP+ oxidoreductase, EC 1.2.1.9
   H2O + NADP(+) + D-glyceraldehyde 3-phosphate <-> 2 H(+) + 3-phospho-D-glycerate + NADPH  (intracellular)
   Genes: MetaCyc_GJYA_687_MONOMER
   KEGG R01058

6. 2-Phospho-D-glycerate 2,3-phosphomutase, EC 5.4.2.1, 5.4.2.4
   3-phospho-D-glycerate <-> 2-phospho-D-glycerate  (intracellular)
   Genes: SGPB_0232 or SGPB_0513 or SGPB_0865 or SGPB_0866 or SGPB_0867 or SGPB_1415 or MetaCyc_GJYA_932_MONOMER or MetaCyc_GJYA_933_MONOMER or MetaCyc_GJYA_934_MONOMER or MetaCyc_GJYA_275_MONOMER or MetaCyc_GJYA_576_MONOMER or MetaCyc_GJYA_1485_MONOMER
   KEGG R01518

7. 2-phospho-D-glycerate hydro-lyase (phosphoenolpyruvate-forming), EC 4.2.1.11
   H2O + phosphoenolpyruvate <-> 2-phospho-D-glycerate  (intracellular)
   Genes: SGPB_1358 or MetaCyc_GJYA_1427_MONOMER
   KEGG R00658

8. ATP:3-phospho-D-glycerate 1-phosphotransferase, EC 2.7.2.3
   3-phosphonato-D-glyceroyl phosphate(4-) + ADP <-> 3-phospho-D-glycerate + ATP  (intracellular)
   Genes: SGPB_1822 or MetaCyc_GJYA_1892_MONOMER
   KEGG R01512

9. Ethanol:NADP+ oxidoreductase, EC 1.1.1.1, 1.1.1.184, 1.1.1.191, 1.1.1.2, 1.1.1.21, 1.1.1.215, 1.1.1.263, 1.1.1.265, 1.1.1.283, 1.1.1.71, 1.1.1.72, 1.1.1.79, 1.1.1.91
   H(+) + NADPH + acetaldehyde <-> ethanol + NADP(+)  (intracellular)
   Genes: SGPB_0206 or SGPB_1764
   KEGG R00746

10. ethanol:NAD+ oxidoreductase, EC 1.1.1.1, 1.1.1.6, 1.1.1.71, 1.1.1.78
   H(+) + NADH(2-) + acetaldehyde <-> ethanol + NAD(+)  (intracellular)
   Genes: SGPB_0206 or SGPB_1764 or MetaCyc_GJYA_244_MONOMER or MetaCyc_GJYA_1834_MONOMER
   KEGG R00754

11. ethanol:cytochrome c oxidoreductase, EC 1.1.2.8
   2 H(+) + 2 ferrocytochrome c + acetaldehyde <-> 2 ferricytochrome c + ethanol  (intracellular)
   Genes: SGPB_0206 or SGPB_1764
   KEGG R05198

12. ethanol:cytochrome c oxidoreductase, EC 1.1.2.7
   2 H(+) + 2 a reduced cytochrome cL + acetaldehyde <-> ethanol + 2 Cytochrome cL  (intracellular)
   Genes: SGPB_0206 or SGPB_1764
   KEGG R09127

13. (S)-Lactate:NAD+ oxidoreductase, EC 1.1.1.27
   H(+) + NADH(2-) + pyruvate <-> (S)-lactate + NAD(+)  (intracellular)
   Genes: SGPB_0988 or SGPB_1272 or SGPB_1842 or MetaCyc_GJYA_1341_MONOMER or MetaCyc_GJYA_1914_MONOMER
   KEGG R00703

14. enzyme N6-(dihydrolipoyl)lysine:NAD+ oxidoreductase, EC 1.8.1.4
   H(+) + NADH(2-) + Enzyme N6-(lipoyl)lysine <-> dihydrolipoylprotein + NAD(+)  (intracellular)
   Genes: SGPB_0744 or SGPB_0741 or SGPB_0742 or SGPB_0743
   KEGG R07618

15. acetyl-CoA:enzyme N6-(dihydrolipoyl)lysine S-acetyltransferase, EC 2.3.1.12
   dihydrolipoylprotein + acetyl-CoA(4-) <-> CoA + [Dihydrolipoyllysine-residue acetyltransferase] S-acetyldihydrolipoyllysine  (intracellular)
   Genes: SGPB_0743 or SGPB_0741 or SGPB_0742 or SGPB_0744
   KEGG R02569

16. R03270, EC 1.2.4.1
   H(+) + [Dihydrolipoyllysine-residue acetyltransferase] S-acetyldihydrolipoyllysine + Thiamine diphosphate <-> 2-Hydroxyethyl-ThPP + Enzyme N6-(lipoyl)lysine  (intracellular)
   Genes: SGPB_0741 or SGPB_0742 or SGPB_0743 or SGPB_0744
   KEGG R03270

17. pyruvate:thiamin diphosphate acetaldehydetransferase (decarboxylating), EC 1.2.4.1, 2.2.1.6, 4.1.1.1
   H(+) + H(+) + pyruvate + Thiamine diphosphate <-> CO(2) + 2-Hydroxyethyl-ThPP  (intracellular)
   Genes: SGPB_0741 or SGPB_0742 or SGPB_0257 or SGPB_0258 or SGPB_0708 or SGPB_0743 or SGPB_0744 or MetaCyc_GJYA_804_MONOMER or MetaCyc_GJYA_805_MONOMER
   KEGG R00014

18. ATP:oxaloacetate carboxy-lyase (transphosphorylating;phosphoenolpyruvate-forming), EC 4.1.1.49
   CO(2) + ADP + phosphoenolpyruvate <-> ATP + oxaloacetate  (intracellular)
   Genes: SGPB_0625 or SGPB_1409 or MetaCyc_GJYA_688_MONOMER
   KEGG R00341

19. GTP:oxaloacetate carboxy-lyase (adding GTP;phosphoenolpyruvate-forming), EC 4.1.1.32
   H(+) + oxaloacetate + GTP <-> CO(2) + GDP(2-) + phosphoenolpyruvate  (intracellular)
   Genes: SGPB_0625 or SGPB_1409
   KEGG R00431

20. pyruvate:ferredoxin 2-oxidoreductase (CoA-acetylating), EC 1.2.7.-, 1.2.7.1
   H(+) + CO(2) + reduced ferredoxin + acetyl-CoA(4-) <-> CoA + oxidized ferredoxin + pyruvate  (intracellular)
   Genes: SGPB_0741 or SGPB_0742 or SGPB_0743 or SGPB_0744
   KEGG R01196

21. ATP:pyruvate 2-O-phosphotransferase, EC 2.7.1.40
   pyruvate + ATP <-> H(+) + ADP + phosphoenolpyruvate  (intracellular)
   Genes: SGPB_0855 or SGPB_1343 or MetaCyc_GJYA_922_MONOMER
   KEGG R00200

22. ITP:oxaloacetate carboxy-lyase (adding ITP; phosphoenolpyruvate-forming), EC 4.1.1.32, 4.1.1.49
   H(+) + CO(2) + phosphoenolpyruvate + IDP <-> ITP(3-) + oxaloacetate  (intracellular)
   Genes: SGPB_0625 or SGPB_1409
   KEGG R00726

23. ATP:D-fructose-6-phosphate 1-phosphotransferase, EC 2.7.1.11
   H(+) + D-fructofuranose 1,6-bisphosphate(4-) + ADP <-> ATP + beta-D-fructofuranose 6-phosphate(2-)  (intracellular)
   Genes: SGPB_0854 or MetaCyc_GJYA_921_MONOMER
   KEGG R00756, R04779

24. alpha-D-Glucose 6-phosphate ketol-isomerase, EC 5.3.1.9
   beta-D-fructofuranose 6-phosphate(2-) <-> alpha-D-glucose 6-phosphate(2-)  (intracellular)
   Genes: SGPB_1891 or MetaCyc_GJYA_1963_MONOMER
   KEGG R02740

25. Protein-N(pai)-phosphohistidine:sugar N(pai)-phosphotransferase, EC 2.7.1.69
   2 H(+) + alpha-D-glucose 6-phosphate(2-) + Protein histidine <-> D-glucopyranose + Protein N(pi)-phospho-L-histidine  (intracellular)
   Genes: SGPB_0138 or SGPB_0740
   KEGG R02738

26. Protein-N(pai)-phosphohistidine:sugar N(pai)-phosphotransferase, EC 2.7.1.69
   2 H(+) + arbutin 6-phosphate + Protein histidine <-> hydroquinone O-beta-D-glucopyranoside + Protein N(pi)-phospho-L-histidine  (intracellular)
   Genes: SGPB_0138
   KEGG R05132

27. Protein-N(pai)-phosphohistidine:sugar N(pai)-phosphotransferase, EC 2.7.1.69
   2 H(+) + salicin-6-phosphate + Protein histidine <-> salicin + Protein N(pi)-phospho-L-histidine  (intracellular)
   Genes: SGPB_0138
   KEGG R04394

28. alpha-D-Glucose 1-phosphate 1,6-phosphomutase, EC 5.4.2.10, 5.4.2.2, 5.4.2.5, 5.4.2.6, 5.4.2.8
   alpha-D-glucose 6-phosphate(2-) <-> alpha-D-glucose 1-phosphate(2-)  (intracellular)
   Genes: SGPB_0982 or MetaCyc_GJYA_1049_MONOMER
   KEGG R00959

29. alpha-D-Glucose 6-phosphate ketol-isomerase, EC 5.1.3.15, 5.3.1.9
   alpha-D-glucose 6-phosphate(2-) <-> beta-D-glucose 6-phosphate(2-)  (intracellular)
   Genes: SGPB_1891
   KEGG R02739

30. D-glucose-6-phosphate aldose-ketose-isomerase, EC 5.3.1.9
   beta-D-fructofuranose 6-phosphate(2-) <-> beta-D-glucose 6-phosphate(2-)  (intracellular)
   Genes: SGPB_1891 or MetaCyc_GJYA_1963_MONOMER
   KEGG R00771, R03321

31. ATP:beta-D-glucose 6-phosphotransferase, EC 2.7.1.1, 2.7.1.2
   H(+) + beta-D-glucose 6-phosphate(2-) + ADP <-> beta-D-glucose + ATP  (intracellular)
   Genes: SGPB_0467 or MetaCyc_GJYA_530_MONOMER
   KEGG R01600

32. D-glucose 1-epimerase, EC 5.1.3.3
   beta-D-glucose <-> alpha-D-glucose  (intracellular)
   Genes: SGPB_0130
   KEGG R01602

33. ATP:alpha-D-glucose 6-phosphotransferase, EC 2.7.1.1, 2.7.1.2
   H(+) + alpha-D-glucose 6-phosphate(2-) + ADP <-> ATP + alpha-D-glucose  (intracellular)
   Genes: SGPB_0467
   KEGG R01786

34. alpha-D-Glucose 6-phosphate phosphohydrolase, EC 3.1.3.9
   H2O + alpha-D-glucose 6-phosphate(2-) <-> phosphate + alpha-D-glucose  (intracellular)
   Genes: SGPB_0467
   KEGG R01788

35. Polyphosphate:D-glucose 6-phosphotransferase, EC 2.7.1.63
   an oligophosphate + alpha-D-glucose <-> an oligophosphate + alpha-D-glucose 6-phosphate(2-)  (intracellular)
   Genes: SGPB_0467
   KEGG R02189

36. Polyphosphate:D-glucose 6-phosphotransferase, EC 2.7.1.63
   beta-D-glucose + an oligophosphate <-> an oligophosphate + beta-D-glucose 6-phosphate(2-)  (intracellular)
   Genes: SGPB_0467
   KEGG R02187

37. Arbutin 6-phosphate glucohydrolase, EC 3.2.1.86
   H2O + arbutin 6-phosphate <-> hydroquinone + beta-D-glucose 6-phosphate(2-)  (intracellular)
   Genes: SGPB_0145 or SGPB_0864 or SGPB_0885 or SGPB_1054 or SGPB_1058 or SGPB_1069 or SGPB_1329 or SGPB_1477 or SGPB_1521 or SGPB_1781 or MetaCyc_GJYA_931_MONOMER or MetaCyc_GJYA_1121_MONOMER or MetaCyc_GJYA_1125_MONOMER or MetaCyc_GJYA_1136_MONOMER or MetaCyc_GJYA_1398_MONOMER or MetaCyc_GJYA_1547_MONOMER or MetaCyc_GJYA_1559_MONOMER or MetaCyc_GJYA_1851_MONOMER
   KEGG R05133

38. Salicin 6-phosphate glucohydrolase, EC 3.2.1.86
   H2O + salicin-6-phosphate <-> salicyl alcohol + beta-D-glucose 6-phosphate(2-)  (intracellular)
   Genes: SGPB_0145 or SGPB_0864 or SGPB_0885 or SGPB_1054 or SGPB_1058 or SGPB_1069 or SGPB_1329 or SGPB_1477 or SGPB_1521 or SGPB_1781 or MetaCyc_GJYA_931_MONOMER or MetaCyc_GJYA_1121_MONOMER or MetaCyc_GJYA_1125_MONOMER or MetaCyc_GJYA_1136_MONOMER or MetaCyc_GJYA_1398_MONOMER or MetaCyc_GJYA_1547_MONOMER or MetaCyc_GJYA_1559_MONOMER or MetaCyc_GJYA_1851_MONOMER
   KEGG R05134

39. ADP:D-glucose 6-phosphotransferase, EC 2.7.1.147
   H(+) + AMP + beta-D-glucose 6-phosphate(2-) <-> beta-D-glucose + ADP  (intracellular)
   Genes: SGPB_0467
   KEGG R09086

40. ADP:D-glucose 6-phosphotransferase, EC 2.7.1.147
   H(+) + AMP + alpha-D-glucose 6-phosphate(2-) <-> ADP + alpha-D-glucose  (intracellular)
   Genes: SGPB_0467
   KEGG R09085

41. D-Fructose-1,6-bisphosphate 1-phosphohydrolase, EC 3.1.3.11
   H2O + D-fructofuranose 1,6-bisphosphate(4-) <-> beta-D-fructofuranose 6-phosphate(2-) + phosphate  (intracellular)
   Genes: SGPB_0854 or MetaCyc_GJYA_242_MONOMER
   KEGG R00762, R04780

42. ADP:D-fructose-6-phosphate 1-phosphotransferase, EC 2.7.1.146
   H(+) + AMP + D-fructofuranose 1,6-bisphosphate(4-) <-> ADP + beta-D-fructofuranose 6-phosphate(2-)  (intracellular)
   Genes: SGPB_0854
   KEGG R05805, R09084

Genes: SGPB_0248, MetaCyc_GJYA_292_MONOMER, SGPB_0206, SGPB_1764, MetaCyc_GJYA_244_MONOMER, MetaCyc_GJYA_1834_MONOMER, SGPB_0741, SGPB_0742, SGPB_0257, SGPB_0258, SGPB_0708, SGPB_0743, SGPB_0744, MetaCyc_GJYA_804_MONOMER, MetaCyc_GJYA_805_MONOMER, SGPB_0988, SGPB_1272, SGPB_1842, MetaCyc_GJYA_1341_MONOMER, MetaCyc_GJYA_1914_MONOMER, SGPB_0855, SGPB_1343, MetaCyc_GJYA_922_MONOMER, SGPB_1358, MetaCyc_GJYA_1427_MONOMER, SGPB_0232, SGPB_0513, SGPB_0865, SGPB_0866, SGPB_0867, SGPB_1415, MetaCyc_GJYA_932_MONOMER, MetaCyc_GJYA_933_MONOMER, MetaCyc_GJYA_934_MONOMER, MetaCyc_GJYA_275_MONOMER, MetaCyc_GJYA_576_MONOMER, MetaCyc_GJYA_1485_MONOMER, SGPB_1823, MetaCyc_GJYA_1893_MONOMER, SGPB_1406, MetaCyc_GJYA_1476_MONOMER, SGPB_0854, MetaCyc_GJYA_921_MONOMER, SGPB_0138, SGPB_0740, SGPB_1891, MetaCyc_GJYA_1963_MONOMER, SGPB_0982, MetaCyc_GJYA_1049_MONOMER, SGPB_0467, MetaCyc_GJYA_530_MONOMER, SGPB_0130, SGPB_1822, MetaCyc_GJYA_1892_MONOMER, SGPB_0145, SGPB_0864, SGPB_0885, SGPB_1054, SGPB_1058, SGPB_1069, SGPB_1329, SGPB_1477, SGPB_1521, SGPB_1781, MetaCyc_GJYA_931_MONOMER, MetaCyc_GJYA_1121_MONOMER, MetaCyc_GJYA_1125_MONOMER, MetaCyc_GJYA_1136_MONOMER, MetaCyc_GJYA_1398_MONOMER, MetaCyc_GJYA_1547_MONOMER, MetaCyc_GJYA_1559_MONOMER, MetaCyc_GJYA_1851_MONOMER, SGPB_0625, SGPB_1409, MetaCyc_GJYA_688_MONOMER, MetaCyc_GJYA_242_MONOMER, MetaCyc_GJYA_687_MONOMER

Subsystem: Glycolysis / Gluconeogenesis